One subsystem of Model Exported from COBRA Toolbox (emilpaulitz/PCM), a genome-scale metabolic model of Arabidopsis thaliana: 19 reactions and 1 gene.

1. galactolipase, EC 3.1.1.26
   2 H2O, water [chloroplast] + [GL0501] MGDG(16:1(7Z)/16:1(7Z)) [chloroplastMembrane] -> 2 H+, proton [chloroplast] + 3-beta-D-Galactosyl-sn-glycerol [chloroplast] + 2 [FA0101] FA 16:1(7Z) [chloroplastMembrane]
   Genes: IHE45_05G039500

2. galactolipase, EC 3.1.1.26
   2 H2O, water [chloroplast] + [GL0501] MGDG(18:3(9Z,12Z,15Z)/16:2(7Z,10Z)), prokaryotic [chloroplastMembrane] -> 2 H+, proton [chloroplast] + 3-beta-D-Galactosyl-sn-glycerol [chloroplast] + [FA0101] FA 16:2(7Z,10Z) [chloroplastMembrane] + [FA0101] FA 18:3(9Z,12Z,15Z) [chloroplastMembrane]
   Genes: IHE45_05G039500

3. galactolipase, EC 3.1.1.26
   2 H2O, water [chloroplast] + [GL0501] MGDG(18:3(9Z,12Z,15Z)/16:3(7Z,10Z,13Z)), prokaryotic [chloroplastMembrane] -> 2 H+, proton [chloroplast] + 3-beta-D-Galactosyl-sn-glycerol [chloroplast] + [FA0101] FA 16:3(7Z,10Z,13Z) [chloroplastMembrane] + [FA0101] FA 18:3(9Z,12Z,15Z) [chloroplastMembrane]
   Genes: IHE45_05G039500

4. galactolipase, EC 3.1.1.26
   2 H2O, water [chloroplast] + [GL0501] MGDG(18:2(9Z,12Z)/18:2(9Z,12Z)) [chloroplastMembrane] -> 2 H+, proton [chloroplast] + 3-beta-D-Galactosyl-sn-glycerol [chloroplast] + 2 [FA0101] FA 18:2(9Z,12Z) [chloroplastMembrane]
   Genes: IHE45_05G039500

5. galactolipase, EC 3.1.1.26
   2 H2O, water [chloroplast] + [GL0501] MGDG(18:2(9Z,12Z)_18:3(9Z,12Z,15Z)) [chloroplastMembrane] -> 2 H+, proton [chloroplast] + 3-beta-D-Galactosyl-sn-glycerol [chloroplast] + [FA0101] FA 18:2(9Z,12Z) [chloroplastMembrane] + [FA0101] FA 18:3(9Z,12Z,15Z) [chloroplastMembrane]
   Genes: IHE45_05G039500

6. galactolipase, EC 3.1.1.26
   2 H2O, water [chloroplast] + [GL0501] MGDG(18:3(9Z,12Z,15Z)/18:3(9Z,12Z,15Z)) [chloroplastMembrane] -> 2 H+, proton [chloroplast] + 3-beta-D-Galactosyl-sn-glycerol [chloroplast] + 2 [FA0101] FA 18:3(9Z,12Z,15Z) [chloroplastMembrane]
   Genes: IHE45_05G039500

7. galactolipase, EC 3.1.1.26
   2 H2O, water [chloroplast] + [GL0501] MGDG(16:1(7Z)/16:2(7Z,10Z)) [chloroplastMembrane] -> 2 H+, proton [chloroplast] + 3-beta-D-Galactosyl-sn-glycerol [chloroplast] + [FA0101] FA 16:1(7Z) [chloroplastMembrane] + [FA0101] FA 16:2(7Z,10Z) [chloroplastMembrane]
   Genes: IHE45_05G039500

8. galactolipase, EC 3.1.1.26
   2 H2O, water [chloroplast] + [GL0501] MGDG(16:2(7Z,10Z)/16:2(7Z,10Z)) [chloroplastMembrane] -> 2 H+, proton [chloroplast] + 3-beta-D-Galactosyl-sn-glycerol [chloroplast] + 2 [FA0101] FA 16:2(7Z,10Z) [chloroplastMembrane]
   Genes: IHE45_05G039500

9. galactolipase, EC 3.1.1.26
   2 H2O, water [chloroplast] + [GL0501] MGDG(16:2(7Z,10Z)/16:3(7Z,10Z,13Z)) [chloroplastMembrane] -> 2 H+, proton [chloroplast] + 3-beta-D-Galactosyl-sn-glycerol [chloroplast] + [FA0101] FA 16:2(7Z,10Z) [chloroplastMembrane] + [FA0101] FA 16:3(7Z,10Z,13Z) [chloroplastMembrane]
   Genes: IHE45_05G039500

10. galactolipase, EC 3.1.1.26
   2 H2O, water [chloroplast] + [GL0501] MGDG(18:1(9Z)/16:1(7Z)), prokaryotic [chloroplastMembrane] -> 2 H+, proton [chloroplast] + 3-beta-D-Galactosyl-sn-glycerol [chloroplast] + [FA0101] FA 16:1(7Z) [chloroplastMembrane] + [FA0101] FA 18:1(9Z) [chloroplast]
   Genes: IHE45_05G039500

11. galactolipase, EC 3.1.1.26
   2 H2O, water [chloroplast] + [GL0501] MGDG(18:2(9Z,12Z)/16:1(7Z)), prokaryotic [chloroplastMembrane] -> 2 H+, proton [chloroplast] + 3-beta-D-Galactosyl-sn-glycerol [chloroplast] + [FA0101] FA 16:1(7Z) [chloroplastMembrane] + [FA0101] FA 18:2(9Z,12Z) [chloroplastMembrane]
   Genes: IHE45_05G039500

12. galactolipase, EC 3.1.1.26
   2 H2O, water [chloroplast] + [GL0501] MGDG(18:1(9Z)/16:2(7Z,10Z)), prokaryotic [chloroplastMembrane] -> 2 H+, proton [chloroplast] + 3-beta-D-Galactosyl-sn-glycerol [chloroplast] + [FA0101] FA 16:2(7Z,10Z) [chloroplastMembrane] + [FA0101] FA 18:1(9Z) [chloroplast]
   Genes: IHE45_05G039500

13. galactolipase, EC 3.1.1.26
   2 H2O, water [chloroplast] + [GL0501] MGDG(18:2(9Z,12Z)/16:2(7Z,10Z)), prokaryotic [chloroplastMembrane] -> 2 H+, proton [chloroplast] + 3-beta-D-Galactosyl-sn-glycerol [chloroplast] + [FA0101] FA 16:2(7Z,10Z) [chloroplastMembrane] + [FA0101] FA 18:2(9Z,12Z) [chloroplastMembrane]
   Genes: IHE45_05G039500

14. galactolipase, EC 3.1.1.26
   2 H2O, water [chloroplast] + [GL0501] MGDG(18:2(9Z,12Z)/16:3(7Z,10Z,13Z)), prokaryotic [chloroplastMembrane] -> 2 H+, proton [chloroplast] + 3-beta-D-Galactosyl-sn-glycerol [chloroplast] + [FA0101] FA 16:3(7Z,10Z,13Z) [chloroplastMembrane] + [FA0101] FA 18:2(9Z,12Z) [chloroplastMembrane]
   Genes: IHE45_05G039500

15. phytyl ester synthase, EC 2.3.1.-
   [FA0706] 16:0-acp [Hexadecanoyl-[acyl-carrier-protein]] [chloroplast] + [GL0201] DG(16:0/16:0) [chloroplastMembrane] -> holo-[acyl-carrier-protein] [chloroplast] + [GL0301] TG(16:0/16:0/16:0) [plastoglobuli]

16. phytyl ester synthase, EC 2.3.1.-
   [FA0705] CoA 18:2(9Z,12Z) [Linoleoyl-CoA] [chloroplastMembrane] + [GL0201] DG(18:1(9Z)/16:0), prokaryotic [chloroplastMembrane] -> CoA [chloroplast] + [GL0301] TG(16:0_18:1(9Z)_18:2(9Z,12Z)) [plastoglobuli]

17. phytyl ester synthase, EC 2.3.1.-
   [FA0705] CoA 18:2(9Z,12Z) [Linoleoyl-CoA] [chloroplastMembrane] + [GL0201] DG(18:2(9Z,12Z)/18:2(9Z,12Z)) [chloroplastMembrane] -> CoA [chloroplast] + [GL0301] TG(18:2(9Z,12Z)/18:2(9Z,12Z)/18:2(9Z,12Z)) [plastoglobuli]

18. phytyl ester synthase, EC 2.3.1.-
   [FA0706] 18:0-acp [Stearoyl-(acyl-carrier-protein)] [chloroplast] + [GL0201] DG(16:0/16:0) [chloroplastMembrane] -> holo-[acyl-carrier-protein] [chloroplast] + [GL0301] TG(16:0/16:0/18:0) [plastoglobuli]

19. galactolipid galactosyltransferase, EC 2.4.1.184
   [GL0501] MGDG(18:2(9Z,12Z)_18:3(9Z,12Z,15Z)) + [GL0501] MGDG(18:2(9Z,12Z)/16:3(7Z,10Z,13Z)), prokaryotic -> [GL0501] DGDG(18:2(9Z,12Z)_18:3(9Z,12Z,15Z)) + [GL0201] DG(18:2(9Z,12Z)/16:3(7Z,10Z,13Z)), prokaryotic  (chloroplastMembrane)

Subsystem: lipid remodeling, cold stress